A KEGG organism pathway
Organism: Mycoplasmoides genitalium G37 (Prokaryotes > Bacteria > Mycoplasmatota > Mycoplasmoides)
Genes are placed on KEGG's reference pathway by orthology. The organism may not use every step.

Reaction sequence 1 (genes listed for only part of it)
1) Tetrahydrofolate => 5,10-Methylenetetrahydrofolate. 5,10-Methylenetetrahydrofolate + Glycine + H2O <=> Tetrahydrofolate + L-Serine (R00945, EC 2.1.2.1). Catalysed by glycine hydroxymethyltransferase: glyA (MG_394).
2) 5,10-Methylenetetrahydrofolate <=> 5,10-Methenyltetrahydrofolate. 5,10-Methylenetetrahydrofolate + NADP+ <=> 5,10-Methenyltetrahydrofolate + NADPH (R01220, EC 1.5.1.5). Catalysed by methylenetetrahydrofolate dehydrogenase (NADP+) / methenyltetrahydrofolate cyclohydrolase: folD (MG_013).
3) 5,10-Methenyltetrahydrofolate <=> 10-Formyltetrahydrofolate. 5,10-Methenyltetrahydrofolate + H2O <=> 10-Formyltetrahydrofolate + H+ (R01655, EC 3.5.4.9). Catalysed by methylenetetrahydrofolate dehydrogenase (NADP+) / methenyltetrahydrofolate cyclohydrolase: folD.
4) 10-Formyltetrahydrofolate => Tetrahydrofolate. Reaction R00943. No gene is listed for this step.

Further reactions
* L-Glutamate => L-Glutamyl-tRNA(Glu). tRNA(Glu) + L-Glutamate + ATP <=> L-Glutamyl-tRNA(Glu) + Diphosphate + AMP (R05578, EC 6.1.1.17, 6.1.1.24). Catalysed by glutamyl-tRNA synthetase: gltX (MG_462).
* Riboflavin => FMN. ATP + Riboflavin <=> ADP + FMN (R00549, EC 2.7.1.26). Catalysed by riboflavin kinase / FMN adenylyltransferase: ribF (MG_145).
* FMN => FAD. ATP + FMN <=> Diphosphate + FAD (R00161, EC 2.7.7.2). Catalysed by riboflavin kinase / FMN adenylyltransferase: ribF.
* Adenylyl-[sulfur-carrier protein] => Thiocarboxy-[sulfur-carrier protein]. [Enzyme]-S-sulfanylcysteine + Adenylyl-[sulfur-carrier protein] + Reduced acceptor <=> AMP + Thiocarboxy-[sulfur-carrier protein] + [Enzyme]-cysteine + Acceptor (R07461, EC 2.8.1.4). Catalysed by tRNA uracil 4-sulfurtransferase: MG_372.
* Nicotinate D-ribonucleotide => Deamino-NAD+. ATP + Nicotinate D-ribonucleotide <=> Diphosphate + Deamino-NAD+ (R03005, EC 2.7.7.18). Catalysed by nicotinate-nucleotide adenylyltransferase: MG_240.
* Deamino-NAD+ => NAD+. ATP + Deamino-NAD+ + Ammonia <=> AMP + Diphosphate + NAD+ (R00189, EC 6.3.1.5). Catalysed by NAD+ synthase: MG_383.
* Dihydrofolate <=> Tetrahydrofolate. Tetrahydrofolate + NAD+ <=> Dihydrofolate + NADH + H+ (R00936, EC 1.5.1.3). Catalysed by dihydrofolate reductase: dhfR (MG_228).
* Dihydrofolate <=> Tetrahydrofolate. Tetrahydrofolate + NADP+ <=> Dihydrofolate + NADPH + H+ (R00939, EC 1.5.1.3). Catalysed by dihydrofolate reductase: dhfR.
* D-Glucose 1-phosphate => UDP-glucose. UTP + D-Glucose 1-phosphate <=> Diphosphate + UDP-glucose (R00289, EC 2.7.7.9). Catalysed by UTP--glucose-1-phosphate uridylyltransferase: galU (MG_453).
* Dephospho-CoA => CoA. ATP + Dephospho-CoA <=> ADP + CoA (R00130, EC 2.7.1.24). Catalysed by dephospho-CoA kinase: MG_264.
* AMP => ADP. ATP + AMP <=> 2 ADP (R00127, EC 2.7.4.3). Catalysed by adenylate kinase: adk (MG_171).
* UMP <=> UDP. ATP + UMP <=> ADP + UDP (R00158, EC 2.7.4.22). Catalysed by uridylate kinase: pyrH (MG_434).
* NAD+ => NADP+. ATP + NAD+ <=> ADP + NADP+ (R00104, EC 2.7.1.23). Catalysed by NAD+ kinase: MG_128.
* Dihydrofolate <=> Folate. Dihydrofolate + NAD+ <=> Folate + NADH + H+ (R02235, EC 1.5.1.3). Catalysed by dihydrofolate reductase: dhfR.
* Folate => Tetrahydrofolate. Tetrahydrofolate + 2 NAD+ <=> Folate + 2 NADH + 2 H+ (R00937, EC 1.5.1.3). Catalysed by dihydrofolate reductase: dhfR.
* Folate => Tetrahydrofolate. Tetrahydrofolate + 2 NADP+ <=> Folate + 2 NADPH + 2 H+ (R00940, EC 1.5.1.3). Catalysed by dihydrofolate reductase: dhfR.
* Dihydrofolate <=> Folate. Dihydrofolate + NADP+ <=> Folate + NADPH + H+ (R02236, EC 1.5.1.3). Catalysed by dihydrofolate reductase: dhfR.
* Enzyme N6-(dihydrolipoyl)lysine <=> Enzyme N6-(lipoyl)lysine. Enzyme N6-(dihydrolipoyl)lysine + NAD+ <=> Enzyme N6-(lipoyl)lysine + NADH + H+ (R07618, EC 1.8.1.4). Catalysed by dihydrolipoyl dehydrogenase: lpdA (MG_271).
* L-Methionine => S-Adenosyl-L-methionine. Orthophosphate + Diphosphate + S-Adenosyl-L-methionine <=> ATP + L-Methionine + H2O (R00177, EC 2.5.1.6). Catalysed by S-adenosylmethionine synthetase: metK (MG_047).
* Octanoic acid => [Lipoyl-carrier protein E2]-N6-octanoyl-L-lysine. ATP + Octanoic acid + Lipoyl-carrier protein E2 <=> [Lipoyl-carrier protein E2]-N6-octanoyl-L-lysine + AMP + Diphosphate (R12429, EC 6.3.1.20). Catalysed by lipoate---protein ligase: MG_270.
* 7,8-Dihydrobiopterin => Tetrahydrobiopterin. Tetrahydrobiopterin + NADP+ <=> 7,8-Dihydrobiopterin + NADPH + H+ (R11765, EC 1.5.1.3). Catalysed by dihydrofolate reductase: dhfR.

The pathway described above: Biosynthesis of cofactors - Mycoplasmoides genitalium G37
KEGG pathway mge01240
Class: Pathway map
